Biosynthesis of amino acids - Exiguobacterium sp. N4-1P
KEGG pathway exi01230
Organism: Exiguobacterium sp. N4-1P (Prokaryotes > Bacteria > Bacilli > Exiguobacterium)
The steps and any description are KEGG's general ones. This genome's genes are matched to them by orthology.
Only part of this genome's gene assignments is listed here.
Class: Pathway map

[Pentose phosphate pathway, non-oxidative phase, fructose-6P => ribose-5P (module M00007, complete in this genome)]
(1) D-Fructose 6-phosphate + D-Glyceraldehyde 3-phosphate <=> D-Erythrose 4-phosphate + D-Xylulose 5-phosphate (R01067, EC 2.2.1.1). Catalysed by transketolase: tkt (A0126_05540).
(2) D-Erythrose 4-phosphate + D-Fructose 6-phosphate <=> Sedoheptulose 7-phosphate + D-Glyceraldehyde 3-phosphate. Sedoheptulose 7-phosphate + D-Glyceraldehyde 3-phosphate <=> D-Erythrose 4-phosphate + D-Fructose 6-phosphate (R08575, EC 2.2.1.2). Catalysed by transaldolase: fsa (A0126_13300).
(3) Sedoheptulose 7-phosphate + D-Glyceraldehyde 3-phosphate <=> D-Ribose 5-phosphate + D-Xylulose 5-phosphate (R01641, EC 2.2.1.1). Catalysed by transketolase: tkt.
(4) D-Xylulose 5-phosphate <=> D-Ribulose 5-phosphate. D-Ribulose 5-phosphate <=> D-Xylulose 5-phosphate (R01529, EC 5.1.3.1). Catalysed by ribulose-phosphate 3-epimerase: A0126_09470.
(5) D-Ribulose 5-phosphate <=> D-Ribose 5-phosphate. D-Ribose 5-phosphate <=> D-Ribulose 5-phosphate (R01056, EC 5.3.1.6). Catalysed by ribose 5-phosphate isomerase B: rpiB (A0126_13165).

[Shikimate pathway, phosphoenolpyruvate + erythrose-4P => chorismate (module M00022, complete in this genome)]
(1) Phosphoenolpyruvate + D-Erythrose 4-phosphate => 2-Dehydro-3-deoxy-D-arabino-heptonate 7-phosphate. Reaction R01826.
(2) 2-Dehydro-3-deoxy-D-arabino-heptonate 7-phosphate => 3-Dehydroquinate. Reaction R03083.
(3) 3-Dehydroquinate => 3-Dehydroshikimate. 3-Dehydroquinate <=> 3-Dehydroshikimate + H2O (R03084, EC 4.2.1.10). Catalysed by 3-dehydroquinate dehydratase II: aroQ (A0126_04550).
(4) 3-Dehydroshikimate => Shikimate. Shikimate + NADP+ <=> 3-Dehydroshikimate + NADPH + H+ (R02413, EC 1.1.1.25). Catalysed by shikimate dehydrogenase: aroE (A0126_03850).
(5) Shikimate => Shikimate 3-phosphate. Reaction R02412.
(6) Shikimate 3-phosphate => 5-O-(1-Carboxyvinyl)-3-phosphoshikimate. Phosphoenolpyruvate + Shikimate 3-phosphate <=> Orthophosphate + 5-O-(1-Carboxyvinyl)-3-phosphoshikimate (R03460, EC 2.5.1.19). Catalysed by 3-phosphoshikimate 1-carboxyvinyltransferase: aroA (A0126_08825).
(7) 5-O-(1-Carboxyvinyl)-3-phosphoshikimate => Chorismate. 5-O-(1-Carboxyvinyl)-3-phosphoshikimate <=> Chorismate + Orthophosphate (R01714, EC 4.2.3.5). Catalysed by chorismate synthase: A0126_08835.

[Formaldehyde assimilation, ribulose monophosphate pathway (module M00345, complete in this genome)]
(1) D-Ribulose 5-phosphate + Formaldehyde <=> D-arabino-Hex-3-ulose 6-phosphate (R05338, EC 4.1.2.43). Catalysed by 3-hexulose-6-phosphate synthase: hxlA (A0126_11665).
(2) D-arabino-Hex-3-ulose 6-phosphate <=> D-Fructose 6-phosphate (R05339, EC 5.3.1.27). Catalysed by 6-phospho-3-hexuloisomerase: hxlB (A0126_11660).
(3) D-Fructose 6-phosphate <=> D-Fructose 1,6-bisphosphate. ATP + D-Fructose 6-phosphate <=> ADP + D-Fructose 1,6-bisphosphate (R00756, EC 2.7.1.11). Catalysed by 6-phosphofructokinase 1: pfkA (A0126_10885).
(4) D-Fructose 1,6-bisphosphate <=> D-Glyceraldehyde 3-phosphate. D-Fructose 1,6-bisphosphate <=> Glycerone phosphate + D-Glyceraldehyde 3-phosphate (R01068, EC 4.1.2.13). Catalysed by fructose-bisphosphate aldolase, class II: fba (A0126_13305).

[Glycolysis, core module involving three-carbon compounds (module M00002, complete in this genome)]
(1) Glycerone phosphate <=> D-Glyceraldehyde 3-phosphate. Reaction R01015.
(2) D-Glyceraldehyde 3-phosphate <=> 3-Phospho-D-glyceroyl phosphate. D-Glyceraldehyde 3-phosphate + Orthophosphate + NAD+ <=> 3-Phospho-D-glyceroyl phosphate + NADH + H+ (R01061, EC 1.2.1.12). Catalysed by glyceraldehyde 3-phosphate dehydrogenase (phosphorylating): gap (A0126_11810).
(3) 3-Phospho-D-glyceroyl phosphate <=> 3-Phospho-D-glycerate. ATP + 3-Phospho-D-glycerate <=> ADP + 3-Phospho-D-glyceroyl phosphate (R01512, EC 2.7.2.3). Catalysed by phosphoglycerate kinase: pgk (A0126_11805).
(4) 3-Phospho-D-glycerate <=> 2-Phospho-D-glycerate. 2-Phospho-D-glycerate <=> 3-Phospho-D-glycerate (R01518, EC 5.4.2.12). Catalysed by 2,3-bisphosphoglycerate-independent phosphoglycerate mutase: A0126_11795.
(5) 2-Phospho-D-glycerate <=> Phosphoenolpyruvate. Reaction R00658.
(6) Phosphoenolpyruvate => Pyruvate. ATP + Pyruvate <=> ADP + Phosphoenolpyruvate (R00200, EC 2.7.1.40). Catalysed by pyruvate kinase: pyk (A0126_10880).

[Cysteine biosynthesis, serine => cysteine (module M00021, complete in this genome)]
(1) L-Serine => O-Acetyl-L-serine. L-Serine + Acetyl-CoA <=> O-Acetyl-L-serine + CoA (R00586, EC 2.3.1.30). Catalysed by serine O-acetyltransferase: cysE (A0126_00415), cysE (A0126_15975).
(2) O-Acetyl-L-serine + Hydrogen sulfide => L-Cysteine. O-Acetyl-L-serine + Hydrogen sulfide <=> L-Cysteine + Acetate (R00897, EC 2.5.1.47). Catalysed by cysteine synthase: cysK (A0126_00320), cysK (A0126_15880).

[Citrate cycle, first carbon oxidation, oxaloacetate => 2-oxoglutarate (module M00010, complete in this genome)]
(1) Oxaloacetate + Acetyl-CoA => Citrate. Reaction R00351.
(2) Citrate => Isocitrate. Citrate <=> cis-Aconitate + H2O (R01325, EC 4.2.1.3). Catalysed by aconitate hydratase A / 2-methylisocitrate dehydratase: acnA (A0126_05705). Then: Isocitrate <=> cis-Aconitate + H2O (R01900, EC 4.2.1.3). Catalysed by aconitate hydratase A / 2-methylisocitrate dehydratase: acnA. Alternatively: Citrate <=> Isocitrate (R01324, EC 4.2.1.3). Catalysed by aconitate hydratase A / 2-methylisocitrate dehydratase: acnA.
(3) Isocitrate => 2-Oxoglutarate. Isocitrate + NADP+ <=> Oxalosuccinate + NADPH + H+ (R01899, EC 1.1.1.42). Catalysed by isocitrate dehydrogenase: A0126_10865. Then: Oxalosuccinate <=> 2-Oxoglutarate + CO2 (R00268, EC 1.1.1.42). Catalysed by isocitrate dehydrogenase: A0126_10865. Alternatively: Isocitrate + NADP+ <=> 2-Oxoglutarate + CO2 + NADPH + H+ (R00267, EC 1.1.1.42). Catalysed by isocitrate dehydrogenase: A0126_10865.

[Urea cycle (module M00029, partly present)]
(1) Ammonia => Carbamoyl phosphate. Reaction R00149.
(2) Carbamoyl phosphate + L-Ornithine => L-Citrulline. Carbamoyl phosphate + L-Ornithine <=> Orthophosphate + L-Citrulline (R01398, EC 2.1.3.3). Catalysed by ornithine carbamoyltransferase: argF (A0126_02845).
(3) L-Citrulline + L-Aspartate => N-(L-Arginino)succinate. Reaction R01954.
(4) N-(L-Arginino)succinate => L-Arginine + Fumarate. N-(L-Arginino)succinate <=> Fumarate + L-Arginine (R01086, EC 4.3.2.1). Catalysed by argininosuccinate lyase: argH (A0126_02410).
(5) L-Arginine => L-Ornithine + Urea. L-Arginine + H2O <=> L-Ornithine + Urea (R00551, EC 3.5.3.1). Catalysed by arginase: rocF (A0126_00760).

[Serine biosynthesis, glycerate-3P => serine (module M00020, partly present)]
(1) 3-Phospho-D-glycerate <=> 3-Phosphonooxypyruvate. 3-Phospho-D-glycerate + NAD+ <=> 3-Phosphonooxypyruvate + NADH + H+ (R01513, EC 1.1.1.95). Catalysed by D-3-phosphoglycerate dehydrogenase / 2-oxoglutarate reductase: A0126_08265.
(2) 3-Phosphonooxypyruvate <=> O-Phospho-L-serine. O-Phospho-L-serine + 2-Oxoglutarate <=> 3-Phosphonooxypyruvate + L-Glutamate (R04173, EC 2.6.1.52). Catalysed by phosphoserine aminotransferase: A0126_08260.
(3) O-Phospho-L-serine => L-Serine. Reaction R00582.

[Further reactions]
* N6-Acetyl-LL-2,6-diaminoheptanedioate => LL-2,6-Diaminoheptanedioate. N6-Acetyl-LL-2,6-diaminoheptanedioate + H2O <=> Acetate + LL-2,6-Diaminoheptanedioate (R02733, EC 3.5.1.47). Catalysed by N-acetyldiaminopimelate deacetylase: A0126_09950.
* meso-2,6-Diaminoheptanedioate => L-Lysine. meso-2,6-Diaminoheptanedioate <=> L-Lysine + CO2 (R00451, EC 4.1.1.20). Catalysed by diaminopimelate decarboxylase: lysA (A0126_02450).
* 2,3,4,5-Tetrahydrodipicolinate => N-Succinyl-2-L-amino-6-oxoheptanedioate. Succinyl-CoA + 2,3,4,5-Tetrahydrodipicolinate + H2O <=> CoA + N-Succinyl-2-L-amino-6-oxoheptanedioate (R04365, EC 2.3.1.117). Catalysed by 2,3,4,5-tetrahydropyridine-2,6-dicarboxylate N-succinyltransferase: dapD (A0126_02435).
* N-Succinyl-2-L-amino-6-oxoheptanedioate => N-Succinyl-LL-2,6-diaminoheptanedioate. N-Succinyl-LL-2,6-diaminoheptanedioate + 2-Oxoglutarate <=> N-Succinyl-2-L-amino-6-oxoheptanedioate + L-Glutamate (R04475, EC 2.6.1.17). Catalysed by acetylornithine/N-succinyldiaminopimelate aminotransferase: A0126_02830.
* L-Cystathionine => L-Homocysteine. L-Cystathionine + H2O <=> L-Homocysteine + Ammonia + Pyruvate (R01286, EC 4.4.1.13). Catalysed by cysteine-S-conjugate beta-lyase: A0126_08490.
* N-Acetyl-L-glutamate => N-Acetyl-L-glutamate 5-phosphate. ATP + N-Acetyl-L-glutamate <=> ADP + N-Acetyl-L-glutamate 5-phosphate (R02649, EC 2.7.2.8). Catalysed by acetylglutamate kinase: argB (A0126_02825).
* N-Acetyl-L-glutamate 5-semialdehyde => N-Acetylornithine. N-Acetylornithine + 2-Oxoglutarate <=> N-Acetyl-L-glutamate 5-semialdehyde + L-Glutamate (R02283, EC 2.6.1.11). Catalysed by acetylornithine/N-succinyldiaminopimelate aminotransferase: A0126_02830.
* 1-(5-Phospho-D-ribosyl)-ATP => Phosphoribosyl-AMP. 1-(5-Phospho-D-ribosyl)-ATP + H2O <=> Phosphoribosyl-AMP + Diphosphate (R04035, EC 3.6.1.31). Catalysed by phosphoribosyl-ATP pyrophosphohydrolase: hisE (A0126_11600).
* 5-(5-Phospho-D-ribosylaminoformimino)-1-(5-phosphoribosyl)-imidazole-4-carboxamide <=> N-(5'-Phospho-D-1'-ribulosylformimino)-5-amino-1-(5''-phospho-D-ribosyl)-4-imidazolecarboxamide (R04640, EC 5.3.1.16). Catalysed by phosphoribosylformimino-5-aminoimidazole carboxamide ribotide isomerase: hisA (A0126_11615).
* N-(5'-Phospho-D-1'-ribulosylformimino)-5-amino-1-(5''-phospho-D-ribosyl)-4-imidazolecarboxamide => D-erythro-1-(Imidazol-4-yl)glycerol 3-phosphate. N-(5'-Phospho-D-1'-ribulosylformimino)-5-amino-1-(5''-phospho-D-ribosyl)-4-imidazolecarboxamide + L-Glutamine <=> D-erythro-1-(Imidazol-4-yl)glycerol 3-phosphate + 1-(5'-Phosphoribosyl)-5-amino-4-imidazolecarboxamide + L-Glutamate (R04558, EC 4.3.2.10). Catalysed by imidazole glycerol-phosphate synthase subunit HisF: A0126_11610; imidazole glycerol-phosphate synthase subunit HisH: hisH (A0126_11620).
* L-Glutamate => L-Glutamine. ATP + L-Glutamate + Ammonia <=> ADP + Orthophosphate + L-Glutamine (R00253, EC 6.3.1.2). Catalysed by glutamine synthetase: glnA (A0126_05460).
* L-Glutamine => L-Glutamate. 2 L-Glutamate + NADP+ <=> L-Glutamine + 2-Oxoglutarate + NADPH + H+ (R00114, EC 1.4.1.13). Catalysed by glutamate synthase (NADPH) large chain: A0126_08445.
* Glycine <=> L-Serine. 5,10-Methylenetetrahydrofolate + Glycine + H2O <=> Tetrahydrofolate + L-Serine (R00945, EC 2.1.2.1). Catalysed by glycine hydroxymethyltransferase: A0126_13155.
* L-Serine => Pyruvate. L-Serine <=> Pyruvate + Ammonia (R00220, EC 4.3.1.17). Catalysed by L-serine dehydratase: sdaAA (A0126_09430), sdaAB (A0126_09435).
* O-Phospho-L-serine => L-Cysteine. O-Phospho-L-serine + Hydrogen sulfide <=> L-Cysteine + Orthophosphate (R07274, EC 2.5.1.47). Catalysed by cysteine synthase: cysK.
* L-Histidinol => L-Histidine. L-Histidinol + 2 NAD+ + H2O <=> L-Histidine + 2 NADH + 2 H+ (R01158, EC 1.1.1.23). Catalysed by histidinol dehydrogenase: hisD (A0126_11635).

[Modules complete in this genome]
* Cysteine biosynthesis, serine => cysteine (M00021)
* Shikimate pathway, phosphoenolpyruvate + erythrose-4P => chorismate (M00022)
* Histidine biosynthesis, PRPP => histidine (M00026)
* Ornithine biosynthesis, glutamate => ornithine (M00028)
* Formaldehyde assimilation, ribulose monophosphate pathway (M00345)
* Citrate cycle, first carbon oxidation, oxaloacetate => 2-oxoglutarate (M00010)
* Glycolysis, core module involving three-carbon compounds (M00002)
* Pentose phosphate pathway, non-oxidative phase, fructose-6P => ribose-5P (M00007)
* Pentose phosphate pathway, archaea, fructose-6P => ribose-5P (M00580)
